Arthrobacter_CORRECTED (javiersolerasanchez/TFG_MicrobialCommunity): Synthesis and degradation of ketone bodies
Organism: an organism or community that the file does not name
3 reactions and 5 genes.
The model file names no subsystems; reactions are grouped by the subsystem or pathway that their identifiers have in BiGG, VMH, KEGG or MetaCyc, so a group may be only a fragment of its pathway.

1. (R)-3-Hydroxybutanoate:NAD+ oxidoreductase (rxn00992_c0), EC 1.1.1.30
   NAD + (R)-3-Hydroxybutanoate <-> NADH + H+ + Acetoacetate  (cytosol_0)
   Genes: kb|g.684.peg.1321 or kb|g.684.peg.3403

2. Succinyl-CoA:3-oxo-acid CoA-transferase (rxn00290_c0), EC 2.8.3.5
   Succinyl-CoA + Acetoacetate <-> Succinate + Acetoacetyl-CoA  (cytosol_0)
   Genes: kb|g.684.peg.116

3. (S)-3-Hydroxy-3-methylglutaryl-CoA acetoacetate-lyase (rxn00991_c0), EC 4.1.3.4
   HMG-CoA <-> Acetyl-CoA + Acetoacetate  (cytosol_0)
   Genes: kb|g.684.peg.205 or kb|g.684.peg.3574